# Cardiolipin Biosynthesis CL(18:1(11Z)/20:4(5Z,8Z,11Z,14Z)/20:4(5Z,8Z,11Z,14Z)/16:0) (SMP0094203, PW095224)

Organism: Rattus norvegicus
Category: Metabolic

## Summary
Cardiolipin (CL) is an important component of the inner mitochondrial membrane where it constitutes about 20% of the total lipid composition. It is essential for the optimal function of numerous enzymes that are involved in mitochondrial energy metabolism (Wikipedia). Cardiolipin biosynthesis occurs mainly in the mitochondria, but there also exists an alternative synthesis route for CDP-diacylglycerol that takes place in the endoplasmic reticulum. This second route may supplement this pathway. All membrane-localized enzymes are coloured dark green in the image. First, dihydroxyacetone phosphate (or glycerone phosphate) from glycolysis is used by the cytosolic enzyme glycerol-3-phosphate dehydrogenase [NAD(+)] to synthesize sn-glycerol 3-phosphate. Second, the mitochondrial outer membrane enzyme glycerol-3-phosphate acyltransferase esterifies an acyl-group to the sn-1 position of sn-glycerol 3-phosphate to form 1-acyl-sn-glycerol 3-phosphate (lysophosphatidic acid or LPA). Third, the enzyme 1-acyl-sn-glycerol-3-phosphate acyltransferase converts LPA into phosphatidic acid (PA or 1,2-diacyl-sn-glycerol 3-phosphate) by esterifying an acyl-group to the sn-2 position of the glycerol backbone. PA is then transferred to the inner mitochondrial membrane to continue cardiolipin synthesis. Fourth, magnesium-dependent phosphatidate cytidylyltransferase catalyzes the conversion of PA into CDP-diacylglycerol. Fifth, CDP-diacylglycerol--glycerol-3-phosphate 3-phosphatidyltransferase synthesizes phosphatidylglycerophosphate (PGP). Sixth, phosphatidylglycerophosphatase and protein-tyrosine phosphatase dephosphorylates PGP to form phosphatidylglycerol (PG). Last, cardiolipin synthase catalyzes the synthesis of cardiolipin by transferring a phosphatidyl group from a second CDP-diacylglycerol to PG. It requires a divalent metal cation cofactor.

## Proteins
Phosphatidate cytidylyltransferase (Cds2, G3V8W2); Phosphatidylglycerophosphatase and protein-tyrosine phosphatase 1 (Ptpmt1, G3V7B6); CDP-diacylglycerol--glycerol-3-phosphate 3-phosphatidyltransferase (Pgs1, D4A5W8); Cardiolipin synthase (CMP-forming) (Crls1, Q5U2V5); Glycerol-3-phosphate dehydrogenase [NAD(+)] (Gpd1l, D3ZAP9); Glycerol-3-phosphate acyltransferase 2, mitochondrial (Gpat2, D3ZI76); 1-acylglycerol-3-phosphate O-acyltransferase 1

## Metabolites
Arachidonyl-CoA; CDP-DG(18:1(11Z)/20:4(5Z,8Z,11Z,14Z)); CDP-DG(20:4(5Z,8Z,11Z,14Z)/16:0); CL(18:1(11Z)/20:4(5Z,8Z,11Z,14Z)/20:4(5Z,8Z,11Z,14Z)/16:0); Coenzyme A; Cytidine monophosphate; Cytidine triphosphate; Dihydroxyacetone phosphate; Glycerol 3-phosphate; Hydrogen Ion; LPA(18:1(11Z)/0:0); NAD; NADH; PA(18:1(11Z)/20:4(5Z,8Z,11Z,14Z)); PG(18:1(11Z)/20:4(5Z,8Z,11Z,14Z)); PGP(18:1(11Z)/20:4(5Z,8Z,11Z,14Z)); Phosphate; Pyrophosphate; Water; cis-Vaccenoyl-CoA

## Reactions
1. NADH + Dihydroxyacetone phosphate + Hydrogen Ion => NAD + Glycerol 3-phosphate; enzyme: Glycerol-3-phosphate dehydrogenase [NAD(+)], cytoplasmic (Gpd1l)
2. Glycerol 3-phosphate + cis-Vaccenoyl-CoA => Coenzyme A + LPA(18:1(11Z)/0:0); enzyme: Glycerol-3-phosphate acyltransferase 2, mitochondrial (Gpat2)
3. Arachidonyl-CoA + LPA(18:1(11Z)/0:0) => Coenzyme A + PA(18:1(11Z)/20:4(5Z,8Z,11Z,14Z)); enzyme: 1-acylglycerol-3-phosphate O-acyltransferase 1
4. Transport: PA(18:1(11Z)/20:4(5Z,8Z,11Z,14Z)) [Mitochondrial Outer Membrane] => PA(18:1(11Z)/20:4(5Z,8Z,11Z,14Z)) [Mitochondrial Inner Membrane]
5. Cytidine triphosphate + PA(18:1(11Z)/20:4(5Z,8Z,11Z,14Z)) => CDP-DG(18:1(11Z)/20:4(5Z,8Z,11Z,14Z)) + Pyrophosphate; enzyme: Phosphatidate cytidylyltransferase (Cds2); EC 2.7.7.41
6. CDP-DG(18:1(11Z)/20:4(5Z,8Z,11Z,14Z)) + Glycerol 3-phosphate => Cytidine monophosphate + PGP(18:1(11Z)/20:4(5Z,8Z,11Z,14Z)); enzyme: CDP-diacylglycerol--glycerol-3-phosphate 3-phosphatidyltransferase (Pgs1); EC 2.7.8.5
7. Water + PGP(18:1(11Z)/20:4(5Z,8Z,11Z,14Z)) => PG(18:1(11Z)/20:4(5Z,8Z,11Z,14Z)) + Phosphate; enzyme: Phosphatidylglycerophosphatase and protein-tyrosine phosphatase 1 (Ptpmt1)
8. PG(18:1(11Z)/20:4(5Z,8Z,11Z,14Z)) + CDP-DG(20:4(5Z,8Z,11Z,14Z)/16:0) => Cytidine monophosphate + CL(18:1(11Z)/20:4(5Z,8Z,11Z,14Z)/20:4(5Z,8Z,11Z,14Z)/16:0); enzyme: Cardiolipin synthase (CMP-forming) (Crls1)

## Linked pathways
Glycolysis via Dihydroxyacetone phosphate